One subsystem of TBepi2973 (celawson87/reverseEcology), a genome-scale metabolic model of an organism or community that the file does not name: 3 reactions and 3 genes.
The model file names no subsystems; reactions are grouped by the subsystem or pathway that their identifiers have in BiGG, VMH, KEGG or MetaCyc, so a group may be only a fragment of its pathway.

- Cys-Gly + H2O <=> L-Cysteine + Glycine in the cytosol. membrane alanyl aminopeptidase (EC 3.4.11.1, 3.4.11.2, 3.4.11.23), encoded by TBepi2973_CDS_1587.
- ATP + gamma-Glutamylcysteine + Glycine => GSH + H+ + ADP + Phosphate in the cytosol. gamma-L-Glutamyl-L-cysteine:glycine ligase (ADP-forming) (EC 6.3.2.3), encoded by TBepi2973_CDS_1795.
- 2 GSH + H2O2 => 2 H2O + Oxidized glutathione in the cytosol. Glutathione:hydrogen-peroxide oxidoreductase (EC 1.11.1.9), encoded by TBepi2973_CDS_1500.

Genes: TBepi2973_CDS_1587, TBepi2973_CDS_1500, TBepi2973_CDS_1795

Subsystem: Glutathione metabolism